Path2Models BMID000000140737: Lipopolysaccharide biosynthesis
Organism: Prosthecochloris vibrioformis (strain DSM 265)
17 reactions and 27 genes.
The model assigns no subsystems; reactions are grouped by the KEGG pathway of their KEGG reaction, so a group may be only a fragment of its pathway. Arrows are two-way because the pipeline did not curate directions.

- sedoheptulose 7-phosphate(2-) <-> D-glycero-beta-D-manno-heptose 7-phosphate in the intracellular. D-glycero-beta-D-manno-heptose-7-phosphate aldose-ketose-isomerase (EC 5.3.1.28), encoded by Cvib_1633. KEGG R05645.
- D-glycero-beta-D-manno-heptose 1,7-bisphosphate + H2O <-> D-glycero-beta-D-manno-heptose 1-phosphate + phosphate in the intracellular. D-glycero-beta-D-manno-heptose 1,7-bisphosphate 7-phosphohydrolase (EC 3.1.3.82), encoded by Cvib_0287. KEGG R05647.
- (KDO)2-(lauroyl)-lipid IVA + holo-[acyl-carrier protein] <-> a dodecanoyl-[acp] + (KDO)2-lipid IVA in the intracellular. R05146 (EC 2.3.1.-), encoded by Cvib_0671. KEGG R05146.
- H(+) + CMP + (KDO)2-lipid IVA <-> (KDO)-lipid IVA + CMP-3-deoxy-D-manno-octulosonate in the intracellular. CMP-3-deoxy-D-manno-oct-2-ulosonate:(KDO)-lipid IVA 3-deoxy-D-manno-oct-2-ulosonate transferase (EC 2.4.99.13), encoded by Cvib_1190. KEGG R05074, R06285.
- H(+) + diphosphate(3-) + CMP-3-deoxy-D-manno-octulosonate <-> CTP(3-) + 3-deoxy-D-manno-octulosonate in the intracellular. CTP:3-deoxy-D-manno-octulosonate cytidylyltransferase (EC 2.7.7.38), encoded by Cvib_0404 or Cvib_0680 or MetaCyc_GHNQ_414_MONOMER or MetaCyc_GHNQ_693_MONOMER. KEGG R03351.
- phosphate + 3-deoxy-D-manno-octulosonate <-> 8-phosphonato-3-deoxy-D-manno-oct-2-ulosonate(3-) + H2O in the intracellular. 3-Deoxy-D-manno-octulosonate-8-phosphate 8-phosphohydrolase (EC 3.1.3.45), encoded by Cvib_1026 or Cvib_1694 or MetaCyc_GHNQ_1044_MONOMER or MetaCyc_GHNQ_1742_MONOMER. KEGG R03350.
- D-arabinose 5-phosphate + H2O + phosphoenolpyruvate <-> 8-phosphonato-3-deoxy-D-manno-oct-2-ulosonate(3-) + phosphate in the intracellular. phosphoenolpyruvate:D-arabinose-5-phosphate C-(1-carboxyvinyl)transferase (phosphate-hydrolysing, 2-carboxy-2-oxoethyl-forming) (EC 2.5.1.55, 4.1.2.16), encoded by Cvib_1695 or MetaCyc_GHNQ_1743_MONOMER. KEGG R03254.
- H(+) + (KDO)-lipid IVA + CMP <-> lipid IVA(4-) + CMP-3-deoxy-D-manno-octulosonate in the intracellular. CMP-3-deoxy-D-manno-oct-2-ulosonate:lipid IVA 3-deoxy-D-manno-oct-2-ulosonate transferase (EC 2.4.99.12), encoded by Cvib_1190 or MetaCyc_GHNQ_1224_MONOMER. KEGG R04658.
- H(+) + lipid IVA(4-) + ADP <-> lipid A disaccharide + ATP in the intracellular. ATP:2,3,2',3'-tetrakis(3-hydroxytetradecanoyl)-D-glucosaminyl-beta-D-1,6-glucosaminyl-alpha-phosphate 4-O'-phosphotransferase (EC 2.7.1.130), encoded by Cvib_1444 or MetaCyc_GHNQ_1482_MONOMER. KEGG R04657.
- H(+) + lipid A disaccharide + UDP <-> UDP-2,3-bis(3-hydroxytetradecanoyl)-D-glucosamine(2-) + lipid X(2-) in the intracellular. UDP-2,3-bis(3-hydroxytetradecanoyl)glucosamine:2,3-bis-(3-hydroxytetradecanoyl)-alpha-D-glucosaminyl-1-phosphate 2,3-bis(3-hydroxytetradecanoyl)-glucosaminyltransferase (EC 2.4.1.182), encoded by Cvib_1520 or MetaCyc_GHNQ_1482_MONOMER or MetaCyc_GHNQ_1559_MONOMER. KEGG R04606.
- 2 H(+) + lipid X(2-) + UMP(2-) <-> UDP-2,3-bis(3-hydroxytetradecanoyl)-D-glucosamine(2-) + H2O in the intracellular. UDP-2,3-bis[(3R)-3-hydroxymyristoyl]-alpha-D-glucosamine 2,3-bis[(3R)-3-hydroxymyristoyl]-beta-D-glucosaminyl 1-phosphate phosphohydrolase (EC 3.6.1.54), encoded by Cvib_0306 or MetaCyc_GHNQ_315_MONOMER. KEGG R04549.
- UDP-2,3-bis(3-hydroxytetradecanoyl)-D-glucosamine(2-) + holo-[acyl-carrier protein] <-> (3R)-3-Hydroxytetradecanoyl-[acyl-carrier protein] + UDP-3-O-[(3R)-3-hydroxytetradecanoyl]-D-glucosamine(1-) in the intracellular. (3R)-3-hydroxymyristoyl-[acyl-carrier protein]:UDP-3-O-[(3R)-3-hydroxymyristoyl]-alpha-D-glucosamine N-acetyltransferase (EC 2.3.1.191), encoded by Cvib_0713. KEGG R04550.
- UDP-3-O-[(3R)-3-hydroxytetradecanoyl]-N-acetyl-alpha-D-glucosamine + holo-[acyl-carrier protein] <-> (3R)-3-Hydroxytetradecanoyl-[acyl-carrier protein] + UDP-N-acetyl-alpha-D-glucosamine(2-) in the intracellular. (R)-3-Hydroxytetradecanoly-[acyl-carrier-protein]:UDP-N-acetyl-glucosamine 3-O-(3-hydroxytetradecanoyl)transferase (EC 2.3.1.129), encoded by Cvib_0290. KEGG R04567.
- H2O + UDP-3-O-[(3R)-3-hydroxytetradecanoyl]-N-acetyl-alpha-D-glucosamine <-> UDP-3-O-[(3R)-3-hydroxytetradecanoyl]-D-glucosamine(1-) + acetate in the intracellular. UDP-3-O-[(3R)-3-hydroxymyristoyl]-N-acetylglucosamine amidohydrolase (EC 3.5.1.108), encoded by Cvib_1429 or MetaCyc_GHNQ_1467_MONOMER. KEGG R04587.
- ADP-D-glycero-D-manno-heptose(2-) <-> ADP-L-glycero-beta-D-manno-heptose in the intracellular. ADP-D-glycero-D-manno-heptose 6-epimerase (EC 5.1.3.20), encoded by Cvib_0752 or MetaCyc_GHNQ_768_MONOMER. KEGG R05176.
- H2O + D-glycero-alpha-D-manno-heptose 1,7-bisphosphate <-> D-glycero-alpha-D-manno-heptose 1-phosphate + phosphate in the intracellular. D-glycero-alpha-D-manno-heptose 1,7-bisphosphate 7-phosphohydrolase (EC 3.1.3.83), encoded by Cvib_0287. KEGG R09771.
- sedoheptulose 7-phosphate(2-) <-> D-glycero-alpha-D-manno-heptose 7-phosphate in the intracellular. D-glycero-alpha-D-manno-heptose 7-phosphate aldose-ketose-isomerase (EC 5.3.1.28), encoded by Cvib_1633. KEGG R09769.